One subsystem of Achromobacter xylosoxidans GCA_039674625.1 (cristalzucsd/Achromobacter_xylosoxidans), a genome-scale metabolic model of Achromobacter xylosoxidans: 43 reactions and 41 genes.
The model file names no subsystems; reactions are grouped by the subsystem or pathway that their identifiers have in BiGG, VMH, KEGG or MetaCyc, so a group may be only a fragment of its pathway.

1. Acyl-CoA dehydrogenase (dodecanoyl-CoA), EC 1.3.99.3, 1.3.99.-, 1.3.3.6, 1.3.8.8, 1.3.8.7
   Dodecanoyl-CoA (n-C12:0CoA) + FAD ⇌ FADH2 + Trans-Dodec-2-enoyl-CoA  (cytoplasm)
   Genes: G_MEN5398539__46__1 or G_MEN5400880__46__1 or G_MEN5400037__46__1
   Rhea 47298, 47296; KEGG R03857; MetaNetX MNXR95299

2. 3-hydroxyacyl-CoA dehydratase (3-hydroxydodecanoyl-CoA), EC 4.2.1.17, 4.2.1.74
   (S)-3-Hydroxydodecanoyl-CoA ⇌ H2O + Trans-Dodec-2-enoyl-CoA  (cytoplasm)
   Genes: G_MEN5399272__46__1 or G_MEN5399271__46__1 or G_MEN5401459__46__1 or G_MEN5398525__46__1 or G_MEN5398541__46__1 or G_MEN5398988__46__1 or G_MEN5396942__46__1 or G_MEN5400882__46__1 or G_MEN5397184__46__1 or G_MEN5400681__46__1 or G_MEN5400664__46__1 or G_MEN5400779__46__1
   Rhea 31078, 31075; KEGG R04170; MetaNetX MNXR97890

3. Acyl-CoA dehydrogenase (octanoyl-CoA), EC 1.3.99.3, 1.3.99.-, 1.3.3.6, 1.3.8.8, 1.3.8.7
   Octanoyl-CoA (n-C8:0CoA) + FAD ⇌ FADH2 + Trans-Oct-2-enoyl-CoA  (cytoplasm)
   Genes: G_MEN5398539__46__1 or G_MEN5400880__46__1 or G_MEN5400037__46__1
   Rhea 48182, 30945; KEGG R03777; MetaNetX MNXR95304

4. 3-hydroxyacyl-CoA dehydratase (3-hydroxyoctanoyl-CoA), EC 4.2.1.17, 4.2.1.74
   (S)-3-Hydroxyoctanoyl-CoA ⇌ H2O + Trans-Oct-2-enoyl-CoA  (cytoplasm)
   Genes: G_MEN5399272__46__1 or G_MEN5399271__46__1 or G_MEN5399271__46__1 or G_MEN5401459__46__1 or G_MEN5401459__46__1 or G_MEN5401459__46__1 or G_MEN5398988__46__1 or G_MEN5398988__46__1 or G_MEN5400882__46__1 or G_MEN5400681__46__1 or G_MEN5400679__46__1 or G_MEN5400664__46__1 or G_MEN5400779__46__1
   Rhea 31202, 31200; KEGG R04746; MetaNetX MNXR97888

5. Acyl-CoA dehydrogenase (tetradecanoyl-CoA), EC 1.3.99.3, 1.3.8.9, 1.3.99.-, 1.3.3.6, 1.3.8.8, 1.3.8.7
   Tetradecanoyl-CoA (n-C14:0CoA) + FAD ⇌ FADH2 + Trans-Tetradec-2-enoyl-CoA  (cytoplasm)
   Genes: G_MEN5398539__46__1 or G_MEN5400880__46__1 or G_MEN5400037__46__1
   Rhea 28361, 28358; KEGG R03990; MetaNetX MNXR95300

6. 3-hydroxyacyl-CoA dehydratase (3-hydroxytetradecanoyl-CoA), EC 4.2.1.17, 4.2.1.74
   (S)-3-Hydroxytetradecanoyl-CoA ⇌ H2O + Trans-Tetradec-2-enoyl-CoA  (cytoplasm)
   Rhea 31173, 31171; KEGG R04740; MetaNetX MNXR97891

7. 3-cis-2-trans-enoyl-CoA isomerase, EC 5.3.3.8
   Tetradecenoyl-CoA (n-C14:1CoA) ⇌ Trans-Tetradec-2-enoyl-CoA  (cytoplasm)
   Genes: G_MEN5400681__46__1
   MetaNetX MNXR96940

8. 3-hydroxyacyl-CoA dehydrogenase (3-oxooctadecanoyl-CoA), peroxisomal, EC 1.1.1.35
   H+ + 3-Oxooctadecanoyl-CoA + NADH ⇌ (S)-3-Hydroxyoctadecanoyl-CoA + NAD+  (cytoplasm)
   Genes: G_MEN5399001__46__1 or G_MEN5400679__46__1 or G_MEN5399994__46__1
   MetaNetX MNXR100549

9. 3-hydroxyacyl-CoA dehydratase (3-hydroxyoctadecanoyl-CoA), EC 4.2.1.134, 4.2.1.17
   (S)-3-Hydroxyoctadecanoyl-CoA ⇌ Trans-Octadec-2-enoyl-CoA + H2O  (cytoplasm)
   Genes: G_MEN5399272__46__1 or G_MEN5399271__46__1 or G_MEN5401459__46__1 or G_MEN5398525__46__1 or G_MEN5398541__46__1 or G_MEN5398988__46__1 or G_MEN5396942__46__1 or G_MEN5400882__46__1 or G_MEN5397184__46__1 or G_MEN5400681__46__1 or G_MEN5400664__46__1 or G_MEN5400779__46__1
   MetaNetX MNXR97893

10. 3-cis-2-trans-enoyl-CoA isomerase, EC 5.3.3.8
   Octadecenoyl-CoA (n-C18:1CoA) ⇌ Trans-Octadec-2-enoyl-CoA  (cytoplasm)
   Genes: G_MEN5400681__46__1
   MetaNetX MNXR96942

11. Acyl-CoA dehydrogenase (octadecanoyl-CoA)
   Stearoyl-CoA (n-C18:0CoA) + FAD ⇌ FADH2 + Trans-Octadec-2-enoyl-CoA  (cytoplasm)
   Genes: G_MEN5400683__46__1
   Rhea 40846, 47240; MetaNetX MNXR95317

12. 3-cis-2-trans-enoyl-CoA isomerase, EC 5.3.3.8
   Hexadecenoyl-CoA (n-C16:1CoA) ⇌ Trans-Hexadec-2-enoyl-CoA  (cytoplasm)
   Genes: G_MEN5400681__46__1
   MetaNetX MNXR96941

13. Acyl-CoA dehydrogenase (hexadecanoyl-CoA), EC 1.3.99.3, 1.3.8.9, 1.3.99.-, 1.3.3.6, 1.3.8.8, 1.3.8.7
   Palmitoyl-CoA (n-C16:0CoA) + FAD ⇌ FADH2 + Trans-Hexadec-2-enoyl-CoA  (cytoplasm)
   Genes: G_MEN5398539__46__1 or G_MEN5400880__46__1 or G_MEN5400037__46__1
   Rhea 43449, 30748; KEGG R01279; MetaNetX MNXR95301

14. 3-hydroxyacyl-CoA dehydratase (3-hydroxyhexadecanoyl-CoA), EC 4.2.1.17, 4.2.1.74
   (S)-3-Hydroxyhexadecanoyl-CoA ⇌ H2O + Trans-Hexadec-2-enoyl-CoA  (cytoplasm)
   Genes: G_MEN5400681__46__1
   Rhea 31163, 31166; KEGG R04738; MetaNetX MNXR97892

15. Acetyl-CoA acyltransferase (hexadecanoyl-CoA), (r)
   3-Oxooctadecanoyl-CoA + CoA ⇌ Acetyl-CoA + Palmitoyl-CoA (n-C16:0CoA)  (cytoplasm)
   Genes: G_MEN5400682__46__1 or G_MEN5397055__46__1
   Rhea 35282, 35280; MetaNetX MNXR95204

16. Acetyl-CoA carboxylase, EC 6.4.1.2
   Acetyl-CoA + ATP + Bicarbonate → H+ + ADP + Phosphate + Malonyl CoA  (cytoplasm)
   Genes: (G_MEN5398746__46__1 and G_MEN5401575__46__1) or G_MEN5401280__46__1 or G_MEN5400450__46__1
   Rhea 11308, 11311; KEGG R00742; MetaNetX MNXR95219

17. Malonyl-CoA-ACP transacylase, EC 2.3.1.85, 2.3.1.86, 2.3.1.0, 2.3.1.39, 2.3.1.-
   Malonyl CoA + Acyl carrier protein ⇌ Malonyl-[acyl-carrier protein] + CoA  (cytoplasm)
   Genes: G_MEN5398760__46__1
   KEGG R01626; MetaNetX MNXR101421

18. Beta-ketoacyl-ACP synthase, EC 2.3.1.180, 2.3.1.85, 2.3.1.86, 2.3.1.179, 2.3.1.-, 2.3.1.41
   H+ + Acetyl-ACP + Malonyl-[acyl-carrier protein] → Acetoacetyl-ACP + CO2 + Acyl carrier protein  (cytoplasm)
   Genes: G_MEN5398763__46__1
   KEGG R04355; MetaNetX MNXR100912

19. Acetyl-CoA ACP transacylase, EC 2.3.1.180, 2.3.1.85, 2.3.1.86, 2.3.1.179, 2.3.1.-, 2.3.1.38, 2.3.1.41
   Acetyl-CoA + Acyl carrier protein ⇌ Acetyl-ACP + CoA  (cytoplasm)
   Genes: G_MEN5398763__46__1 or G_MEN5398759__46__1 or G_MEN5401017__46__1
   KEGG R01624; MetaNetX MNXR95376

20. Malonyl-ACP decarboxylase, EC 4.1.1.87
   H+ + Malonyl-[acyl-carrier protein] → Acetyl-ACP + CO2  (cytoplasm)
   Genes: G_MEN5398763__46__1
   KEGG R09482; MetaNetX MNXR101327

21. Beta-ketoacyl-ACP synthase (2), EC 2.3.1.180
   H+ + Acetyl-CoA + Malonyl-[acyl-carrier protein] → Acetoacetyl-ACP + CoA + CO2  (cytoplasm)
   Genes: G_MEN5398759__46__1
   KEGG R10707; MetaNetX MNXR100913

22. Acetyl-CoA C-acyltransferase (tetradecanoyl-CoA) (r), EC 2.3.1.9, 2.3.1.16, 2.3.1.155
   Acetyl-CoA + Tetradecanoyl-CoA (n-C14:0CoA) ⇌ 3-Oxohexadecanoyl-CoA + CoA  (cytoplasm)
   Genes: G_MEN5401549__46__1 or G_MEN5398958__46__1 or G_MEN5400881__46__1 or G_MEN5397191__46__1 or G_MEN5399738__46__1 or G_MEN5399745__46__1 or G_MEN5400682__46__1 or G_MEN5400678__46__1 or G_MEN5400038__46__1 or G_MEN5397055__46__1
   Rhea 18163, 18164; KEGG R03991; MetaNetX MNXR95203

23. 3-hydroxyacyl-CoA dehydrogenase (3-oxohexadecanoyl-CoA), EC 1.1.1.35, 1.1.1.211
   3-Oxohexadecanoyl-CoA + H+ + NADH ⇌ NAD+ + (S)-3-Hydroxyhexadecanoyl-CoA  (cytoplasm)
   Genes: G_MEN5399001__46__1 or G_MEN5400882__46__1 or G_MEN5400882__46__1 or G_MEN5400679__46__1 or G_MEN5399994__46__1
   Rhea 31161, 31160; KEGG R04737; MetaNetX MNXR100548

24. Acetyl-CoA C-acyltransferase (butanoyl-CoA) (r), EC 2.3.1.9, 2.3.1.16
   Acetyl-CoA + Butanoyl-CoA ⇌ 3-Oxohexanoyl-CoA + CoA  (cytoplasm)
   Genes: G_MEN5401549__46__1 or G_MEN5398958__46__1 or G_MEN5400881__46__1 or G_MEN5397191__46__1 or G_MEN5399738__46__1 or G_MEN5399745__46__1 or G_MEN5400682__46__1 or G_MEN5400678__46__1 or G_MEN5400038__46__1 or G_MEN5397055__46__1
   Rhea 31114, 31113; KEGG R01177; MetaNetX MNXR95196

25. 3-hydroxyacyl-CoA dehydrogenase (3-oxohexanoyl-CoA), EC 1.1.1.35, 1.1.1.211
   H+ + 3-Oxohexanoyl-CoA + NADH ⇌ NAD+ + (S)-3-Hydroxyhexanoyl-CoA  (cytoplasm)
   Genes: G_MEN5399001__46__1 or G_MEN5400679__46__1 or G_MEN5399994__46__1
   Rhea 31145, 31144; KEGG R04748; MetaNetX MNXR100543

26. 3-hydroxyacyl-CoA dehydratase (3-hydroxyhexanoyl-CoA), EC 4.2.1.17, 4.2.1.74
   (S)-3-Hydroxyhexanoyl-CoA ⇌ Trans-Hex-2-enoyl-CoA + H2O  (cytoplasm)
   Genes: G_MEN5399272__46__1 or G_MEN5399271__46__1 or G_MEN5399271__46__1 or G_MEN5401459__46__1 or G_MEN5401459__46__1 or G_MEN5401459__46__1 or G_MEN5398988__46__1 or G_MEN5398988__46__1 or G_MEN5400882__46__1 or G_MEN5400681__46__1 or G_MEN5400679__46__1 or G_MEN5400664__46__1 or G_MEN5400779__46__1
   Rhea 30548, 30547; KEGG R04749; MetaNetX MNXR97886

27. Acyl-CoA dehydrogenase (hexanoyl-CoA), EC 1.3.99.3
   Hexanoyl-CoA (n-C6:0CoA) + FAD ⇌ FADH2 + Trans-Hex-2-enoyl-CoA  (cytoplasm)
   Genes: G_MEN5400683__46__1
   MetaNetX MNXR95303

28. Acetyl-CoA C-acyltransferase (octanoyl-CoA) (r), EC 2.3.1.9, 2.3.1.16
   Acetyl-CoA + Octanoyl-CoA (n-C8:0CoA) ⇌ 3-Oxodecanoyl-CoA + CoA  (cytoplasm)
   Genes: G_MEN5401549__46__1 or G_MEN5398958__46__1 or G_MEN5400881__46__1 or G_MEN5397191__46__1 or G_MEN5399738__46__1 or G_MEN5399745__46__1 or G_MEN5400682__46__1 or G_MEN5400678__46__1 or G_MEN5400038__46__1 or G_MEN5397055__46__1
   Rhea 31087, 31089; KEGG R03778; MetaNetX MNXR95198

29. 3-hydroxyacyl-CoA dehydrogenase (3-oxodecanoyl-CoA), EC 1.1.1.35, 1.1.1.211
   H+ + 3-Oxodecanoyl-CoA + NADH ⇌ NAD+ + (S)-3-Hydroxydecanoyl-CoA  (cytoplasm)
   Genes: G_MEN5399001__46__1 or G_MEN5400882__46__1 or G_MEN5400882__46__1 or G_MEN5400679__46__1 or G_MEN5399994__46__1
   Rhea 31190, 31187; KEGG R04743; MetaNetX MNXR100545

30. 3-hydroxyacyl-CoA dehydratase (3-hydroxydecanoyl-CoA), EC 4.2.1.17, 4.2.1.74
   (S)-3-Hydroxydecanoyl-CoA ⇌ Trans-Dec-2-enoyl-CoA + H2O  (cytoplasm)
   Rhea 31193, 31191; KEGG R04744; MetaNetX MNXR97889

31. Acyl-CoA dehydrogenase (decanoyl-CoA), EC 1.3.99.3
   Decanoyl-CoA (n-C10:0CoA) + FAD ⇌ FADH2 + Trans-Dec-2-enoyl-CoA  (cytoplasm)
   Genes: G_MEN5400683__46__1
   MetaNetX MNXR95298

32. Acetyl-CoA C-acyltransferase (dodecanoyl-CoA) (r), EC 2.3.1.9, 2.3.1.16
   Acetyl-CoA + Dodecanoyl-CoA (n-C12:0CoA) ⇌ 3-Oxotetradecanoyl-CoA + CoA  (cytoplasm)
   Genes: G_MEN5401549__46__1 or G_MEN5398958__46__1 or G_MEN5400881__46__1 or G_MEN5397191__46__1 or G_MEN5399738__46__1 or G_MEN5399745__46__1 or G_MEN5400682__46__1 or G_MEN5400678__46__1 or G_MEN5400038__46__1 or G_MEN5397055__46__1
   Rhea 31093, 31094; KEGG R03858; MetaNetX MNXR95201

33. 3-hydroxyacyl-CoA dehydrogenase (3-oxotetradecanoyl-CoA), EC 1.1.1.35, 1.1.1.211
   H+ + 3-Oxotetradecanoyl-CoA + NADH ⇌ NAD+ + (S)-3-Hydroxytetradecanoyl-CoA  (cytoplasm)
   Genes: G_MEN5399001__46__1 or G_MEN5400882__46__1 or G_MEN5400882__46__1 or G_MEN5400679__46__1 or G_MEN5399994__46__1
   Rhea 31169, 31167; KEGG R04739; MetaNetX MNXR100547

34. Acetyl-CoA:oxalate CoA-transferase
   Acetyl-CoA + Oxalate ⇌ Acetate + Oxalyl-CoA  (cytoplasm)
   Genes: G_MEN5399267__46__1

35. Acetyl-CoA C-acetyltransferase, EC 2.3.1.9
   2 Acetyl-CoA ⇌ Acetoacetyl-CoA + CoA  (cytoplasm)
   Genes: G_MEN5397055__46__1
   Rhea 21038, 21037; KEGG R00238; MetaNetX MNXR95194

36. 3-hydroxyacyl-CoA dehydrogenase (acetoacetyl-CoA), EC 1.1.1.35
   H+ + Acetoacetyl-CoA + NADH ⇌ (S)-3-Hydroxybutanoyl-CoA + NAD+  (cytoplasm)
   Genes: G_MEN5399001__46__1 or G_MEN5400679__46__1 or G_MEN5399994__46__1 or G_MEN5400882__46__1 or G_MEN5397041__46__1 or G_MEN5400681__46__1
   Rhea 30801, 30802; KEGG R01975; MetaNetX MNXR100541

37. 3-hydroxyacyl-CoA dehydratase (3-hydroxybutanoyl-CoA), EC 4.2.1.150, 4.2.1.17, 4.2.1.55
   (S)-3-Hydroxybutanoyl-CoA ⇌ H2O + Crotonoyl-CoA  (cytoplasm)
   Genes: G_MEN5399272__46__1 or G_MEN5399271__46__1 or G_MEN5399271__46__1 or G_MEN5401459__46__1 or G_MEN5401459__46__1 or G_MEN5401459__46__1 or G_MEN5398988__46__1 or G_MEN5398988__46__1 or G_MEN5400882__46__1 or G_MEN5400681__46__1 or G_MEN5400679__46__1 or G_MEN5400664__46__1 or G_MEN5400779__46__1
   Rhea 26559, 26558; KEGG R03026; MetaNetX MNXR97883

38. Acyl-CoA dehydrogenase (butanoyl-CoA)
   FADH2 + Crotonoyl-CoA → Butanoyl-CoA + FAD  (cytoplasm)
   Genes: G_MEN5397437__46__1

39. Acyl-CoA dehydrogenase (butanoyl-CoA), EC 1.3.99.3, 1.3.8.1, 1.3.99.-, 1.3.3.6, 1.3.8.7
   Butanoyl-CoA + FAD → FADH2 + Crotonoyl-CoA  (cytoplasm)
   Genes: G_MEN5397437__46__1 or G_MEN5400036__46__1
   Rhea 24006, 30733; KEGG R01175; MetaNetX MNXR95302

40. Acetyl-CoA C-acyltransferase (decanoyl-CoA) (r), EC 2.3.1.9
   Acetyl-CoA + Decanoyl-CoA (n-C10:0CoA) ⇌ 3-Oxododecanoyl-CoA + CoA  (cytoplasm)
   Genes: G_MEN5397055__46__1
   MetaNetX MNXR95199

41. 3-hydroxyacyl-CoA dehydrogenase (3-oxododecanoyl-CoA), EC 1.1.1.35, 1.1.1.211
   H+ + 3-Oxododecanoyl-CoA + NADH ⇌ NAD+ + (S)-3-Hydroxydodecanoyl-CoA  (cytoplasm)
   Genes: G_MEN5399001__46__1 or G_MEN5400882__46__1 or G_MEN5400882__46__1 or G_MEN5400679__46__1 or G_MEN5399994__46__1
   Rhea 31182, 31181; KEGG R04741; MetaNetX MNXR100546

42. Acetyl-CoA C-acyltransferase (hexanoyl-CoA) (r), EC 2.3.1.9
   Acetyl-CoA + Hexanoyl-CoA (n-C6:0CoA) ⇌ 3-Oxooctanoyl-CoA + CoA  (cytoplasm)
   Genes: G_MEN5397055__46__1
   MetaNetX MNXR95197

43. 3-hydroxyacyl-CoA dehydrogenase (3-oxooctanoyl-CoA), EC 1.1.1.35, 1.1.1.211
   H+ + 3-Oxooctanoyl-CoA + NADH ⇌ NAD+ + (S)-3-Hydroxyoctanoyl-CoA  (cytoplasm)
   Genes: G_MEN5399001__46__1 or G_MEN5400882__46__1 or G_MEN5400681__46__1 or G_MEN5400679__46__1 or G_MEN5399994__46__1
   Rhea 31196, 31198; KEGG R04745; MetaNetX MNXR100544

Subsystem: Membrane Lipid Metabolism